AGORA2 Streptococcus agalactiae STIR CD 29: Valine, leucine, and isoleucine metabolism
Organism: Streptococcus agalactiae STIR CD 29
10 reactions and 4 genes.

- proton + Pyruvate + Thiamine diphosphate -> Carbon dioxide + Hydroxy ethyl Thiamin diphosphate in the cytosol. pyruvatethiamin diphosphate acetaldehydetransferase (EC 2.2.1.6), encoded by SAG0133_RS0107310. MetaNetX MNXR73600.
- 3-hydroxy-2-methylpropanoate + Nicotinamide adenine dinucleotide -> 2-methyl-3-oxopropanoate + proton + Nicotinamide adenine dinucleotide - reduced in the cytosol. 3 hydroxyisobutyrate dehydrogenase (EC 1.1.1.31), encoded by SAG0133_RS0100660. MetaNetX MNXR2960.
- 2-Oxoglutarate + L-isoleucine <-> 3-methyl-2-oxopentanoate + L-glutamate in the cytosol. Isoleucine Transaminase (EC 2.6.1.42), encoded by 1154857.3.1704_18.peg. Rhea 24804; KEGG R02199; MetaNetX MNXR96228.
- 3-methyl-2-oxopentanoate + Coenzyme A + Nicotinamide adenine dinucleotide -> 2-methylbutanoyl-CoA(4-) + Carbon dioxide + Nicotinamide adenine dinucleotide - reduced in the cytosol. 2-oxoisovalerate dehydrogenase (acylating; 3-methyl-2-oxopentanoate) (EC 1.2.1.25), no gene assigned. MetaNetX MNXR79602.
- 2-Oxoglutarate + L-leucine <-> 4-methyl-2-oxopentanoate + L-glutamate in the cytosol. Leucine Transaminase (EC 2.6.1.42, 2.6.1.6, 2.6.1.67), encoded by 1154857.3.1704_18.peg. Rhea 18324; KEGG R01090; MetaNetX MNXR96229.
- 4-methyl-2-oxopentanoate + Coenzyme A + Nicotinamide adenine dinucleotide <-> Carbon dioxide + Isovaleryl-CoA + Nicotinamide adenine dinucleotide - reduced in the cytosol. 2-oxoisovalerate dehydrogenase (acylating; 4-methyl-2-oxopentaoate) (EC 1.2.1.25), no gene assigned. MetaNetX MNXR3955.
- 2-Oxoglutarate + L-valine <-> 3-methyl-2-oxobutanoate + L-glutamate in the cytosol. Valine Transaminase (EC 2.6.1.42, 2.6.1.6), encoded by 1154857.3.1704_18.peg. KEGG R01214; MetaNetX MNXR96230.
- (S)-2-Aceto-2-hydroxybutanoate + proton + Nicotinamide adenine dinucleotide phosphate - reduced <-> (R)-2,3-Dihydroxy-3-methylpentanoate + Nicotinamide adenine dinucleotide phosphate in the cytosol. ketol-acid reductoisomerase (2-Acetolactate) (EC 1.1.1.86), no gene assigned.
- (R)-2,3-Dihydroxy-3-methylpentanoate -> 3-methyl-2-oxopentanoate + Water in the cytosol. Dihydroxy-acid dehydratase (2,3-dihydroxy-3-methylpentanoate) (EC 4.2.1.9), no gene assigned. MetaNetX MNXR79704.
- 2-methylacetoacetyl-CoA(4-) + Coenzyme A -> Acetyl-CoA + Propanoyl-CoA in the cytosol. 2-Methylacetyl-CoA thiolase (EC 2.3.1.16), encoded by SAG0133_RS0104250. MetaNetX MNXR342.